One subsystem of KBase model GCF_000953735.1, a genome-scale metabolic model of Moritella viscosa: 4 reactions and 4 genes.
The model file names no subsystems; reactions are grouped by the subsystem or pathway that their identifiers have in BiGG, VMH, KEGG or MetaCyc, so a group may be only a fragment of its pathway.

reaction | equation | compartment | EC | gene rule | PMID
AMP,sulfite:thioredoxin-disulfide oxidoreductase(adenosine-5'-phosphosulfate-forming) | APS + trdrd => AMP + H+ + Sulfite + trdox | cytosol | 1.8.4.10 | MVIS_RS03120 | -
thiosulfate:cyanide sulfurtranserase | HCN + H2S2O3 <=> H+ + Sulfite + Thiocyanate | cytosol | 2.8.1.1 | MVIS_RS00855 | -
hydrogen-sulfide:NADP+ oxidoreductase | 3 H2O + 3 NADP + H2S <=> 3 NADPH + 3 H+ + Sulfite | cytosol | 1.8.1.2, 1.8.2.2 | MVIS_RS03115 and MVIS_RS03110 | -
adenosine 3',5'-bisphosphate,sulfite:oxidized-thioredoxin oxidoreductase (3'-phosphoadenosine-5'-phosphosulfate -forming) | 3-phosphoadenylylsulfate + trdrd => Adenosine 3-5-bisphosphate + H+ + Sulfite + trdox | cytosol | 1.8.4.8 | MVIS_RS03120 | -

Subsystem: Sulfur metabolism